Phenylalanine, tyrosine and tryptophan biosynthesis in an organism or community that the file does not name
Subsystem of bin71.mdl (vicru93/Community-scale-metabolic-modelling-in-AD), a genome-scale metabolic model of an organism or community that the file does not name. It holds 12 reactions and 17 genes.
The model file names no subsystems; reactions are grouped by the subsystem or pathway that their identifiers have in BiGG, VMH, KEGG or MetaCyc, so a group may be only a fragment of its pathway.

- NADP + Pretyrosine => NADPH + CO2 + L-Tyrosine in the cytosol. L-arogenate:NADP+ oxidoreductase (EC 1.3.1.79, 1.3.1.78), encoded by bin71_SPAdes_re-assembly_contigs.fa_assembly.RAST.CDS.420 and bin71_SPAdes_re-assembly_contigs.fa_assembly.RAST.CDS.420_mRNA.
- NADP + Shikimate <=> NADPH + H+ + 3-Dehydroshikimate in the cytosol. Shikimate:NADP+ 3-oxidoreductase (EC 1.1.1.282, 1.1.1.25), encoded by bin71_SPAdes_re-assembly_contigs.fa_assembly.RAST.CDS.415_mRNA and bin71_SPAdes_re-assembly_contigs.fa_assembly.RAST.CDS.415 and bin71_SPAdes_re-assembly_contigs.fa_assembly.RAST.CDS.1917_mRNA and bin71_SPAdes_re-assembly_contigs.fa_assembly.RAST.CDS.1917.
- H2O + Phosphoenolpyruvate + D-Erythrose4-phosphate => Phosphate + DAHP in the cytosol. Phosphoenolpyruvate:D-erythrose-4-phosphate C-(1-carboxyvinyl)transferase (phosphate hydrolysing, 2-carboxy-2-oxoethyl-forming) (EC 4.1.2.15, 2.5.1.54), encoded by bin71_SPAdes_re-assembly_contigs.fa_assembly.RAST.CDS.421 and bin71_SPAdes_re-assembly_contigs.fa_assembly.RAST.CDS.421_mRNA.
- DAHP => Phosphate + 5-Dehydroquinate in the cytosol. 2-Dehydro-3-deoxy-D-arabino-heptonate 7-phosphate phosphate-lyase (cyclyzing) (EC 4.2.3.4), encoded by bin71_SPAdes_re-assembly_contigs.fa_assembly.RAST.CDS.419 and bin71_SPAdes_re-assembly_contigs.fa_assembly.RAST.CDS.419_mRNA.
- 5-Dehydroquinate => H2O + 3-Dehydroshikimate in the cytosol. 3-Dehydroquinate hydro-lyase (EC 4.2.1.10), encoded by bin71_SPAdes_re-assembly_contigs.fa_assembly.RAST.CDS.414_mRNA and bin71_SPAdes_re-assembly_contigs.fa_assembly.RAST.CDS.414.
- NAD + Pretyrosine => NADH + CO2 + L-Tyrosine in the cytosol. L-arogenate:NAD+ oxidoreductase (EC 1.3.1.79, 1.3.1.43), encoded by bin71_SPAdes_re-assembly_contigs.fa_assembly.RAST.CDS.420 and bin71_SPAdes_re-assembly_contigs.fa_assembly.RAST.CDS.420_mRNA.
- ATP + Shikimate => ADP + H+ + 3-phosphoshikimate in the cytosol. ATP:shikimate 3-phosphotransferase (EC 2.7.1.71), no gene assigned.
- Phosphoenolpyruvate + 3-phosphoshikimate <=> Phosphate + 5-O--1-Carboxyvinyl-3-phosphoshikimate in the cytosol. Phosphoenolpyruvate:3-phosphoshikimate 5-O-(1-carboxyvinyl)-transferase (EC 2.5.1.19), encoded by bin71_SPAdes_re-assembly_contigs.fa_assembly.RAST.CDS.418 and bin71_SPAdes_re-assembly_contigs.fa_assembly.RAST.CDS.418_mRNA.
- 5-O--1-Carboxyvinyl-3-phosphoshikimate => Phosphate + Chorismate in the cytosol. 5-O-(1-Carboxyvinyl)-3-phosphoshikimate phosphate-lyase (chorismate-forming) (EC 4.2.3.5), encoded by bin71_SPAdes_re-assembly_contigs.fa_assembly.RAST.CDS.417_mRNA and bin71_SPAdes_re-assembly_contigs.fa_assembly.RAST.CDS.417.
- Chorismate => Prephenate in the cytosol. Chorismate pyruvatemutase (EC 5.4.99.5), encoded by bin71_SPAdes_re-assembly_contigs.fa_assembly.RAST.CDS.416 or bin71_SPAdes_re-assembly_contigs.fa_assembly.RAST.CDS.416.
- NAD + Prephenate => NADH + CO2 + p-hydroxyphenylpyruvate in the cytosol. Prephenate:NAD+ oxidoreductase(decarboxylating) (EC 1.3.1.12), encoded by bin71_SPAdes_re-assembly_contigs.fa_assembly.RAST.CDS.418 and bin71_SPAdes_re-assembly_contigs.fa_assembly.RAST.CDS.418_mRNA.
- H+ + Prephenate => H2O + CO2 + Phenylpyruvate in the cytosol. prephenate hydro-lyase (decarboxylating; phenylpyruvate-forming) (EC 4.2.1.51, 4.2.1.91), encoded by bin71_SPAdes_re-assembly_contigs.fa_assembly.RAST.CDS.416 or bin71_SPAdes_re-assembly_contigs.fa_assembly.RAST.CDS.416.

Genes: bin71_SPAdes_re-assembly_contigs.fa_assembly.RAST.CDS.420, bin71_SPAdes_re-assembly_contigs.fa_assembly.RAST.CDS.420_mRNA, bin71_SPAdes_re-assembly_contigs.fa_assembly.RAST.CDS.418, bin71_SPAdes_re-assembly_contigs.fa_assembly.RAST.CDS.418_mRNA, bin71_SPAdes_re-assembly_contigs.fa_assembly.RAST.CDS.419, bin71_SPAdes_re-assembly_contigs.fa_assembly.RAST.CDS.419_mRNA, bin71_SPAdes_re-assembly_contigs.fa_assembly.RAST.CDS.416, bin71_SPAdes_re-assembly_contigs.fa_assembly.RAST.CDS.415_mRNA, bin71_SPAdes_re-assembly_contigs.fa_assembly.RAST.CDS.415, bin71_SPAdes_re-assembly_contigs.fa_assembly.RAST.CDS.1917_mRNA, bin71_SPAdes_re-assembly_contigs.fa_assembly.RAST.CDS.1917, bin71_SPAdes_re-assembly_contigs.fa_assembly.RAST.CDS.417_mRNA, bin71_SPAdes_re-assembly_contigs.fa_assembly.RAST.CDS.417, bin71_SPAdes_re-assembly_contigs.fa_assembly.RAST.CDS.414_mRNA, bin71_SPAdes_re-assembly_contigs.fa_assembly.RAST.CDS.414, bin71_SPAdes_re-assembly_contigs.fa_assembly.RAST.CDS.421, bin71_SPAdes_re-assembly_contigs.fa_assembly.RAST.CDS.421_mRNA